One subsystem of Fusarium_graminearum_carvefungi (JorgeAEP/JorgeEspejel_MasterThesis), a genome-scale metabolic model of Fusarium graminearum: 61 reactions and 5 genes.
The model file names no subsystems; reactions are grouped by the subsystem or pathway that their identifiers have in BiGG, VMH, KEGG or MetaCyc, so a group may be only a fragment of its pathway.

- 3-oxo-hexacosanoyl-CoA(4-) + H+ + NADPH(4-) => (S)-3-hydroxyhexacosanoyl-CoA + NADP(3-) in the endoplasmic reticulum. 3-hydroxyacyl-CoA dehydrogenase (1.1.1.35|1.1.1.211) (EC 2.3.1.16), encoded by XP_011328216.1 or XP_011321379.1 or XP_011320506.1.
- (S)-3-hydroxyhexacosanoyl-CoA => H2O + (2E)-hexacosenoyl-CoA in the endoplasmic reticulum. enoyl-CoA hydratase (4.2.1.17|4.2.1.74) (EC 1.1.1.35, 2.3.1.16), encoded by XP_011328216.1 or XP_011321379.1 or XP_011320506.1.
- 3-oxo-docosanoyl-CoA(4-) + H+ + NADPH(4-) => (3S)-3-hydroxy-docosanoyl-CoA(4-) + NADP(3-) in the endoplasmic reticulum. 3-hydroxyacyl-CoA dehydrogenase (1.1.1.35|1.1.1.211) (EC 2.3.1.16), encoded by XP_011328216.1 or XP_011321379.1 or XP_011320506.1.
- (3S)-3-hydroxy-docosanoyl-CoA(4-) => (2E)-docosenoyl-CoA + H2O in the endoplasmic reticulum. enoyl-CoA hydratase (4.2.1.17|4.2.1.74), encoded by XP_011327030.1.
- 3-oxo-tetracosanoyl-CoA + H+ + NADPH(4-) => (R)-3-hydroxy-tetracosanoyl-CoA + NADP(3-) in the endoplasmic reticulum. 3-hydroxyacyl-CoA dehydrogenase (1.1.1.35|1.1.1.211) (EC 2.3.1.16), encoded by XP_011328216.1 or XP_011321379.1 or XP_011320506.1.
- (R)-3-hydroxy-tetracosanoyl-CoA => H2O + (2E)-tetracosenoyl-CoA in the endoplasmic reticulum. enoyl-CoA hydratase (4.2.1.17|4.2.1.74), encoded by XP_011327030.1.
- 3-oxo-icosanoyl-CoA(4-) + H+ + NADPH(4-) => (R)-3-hydroxy-icosanoyl-CoA(4-) + NADP(3-) in the endoplasmic reticulum. 3-hydroxyacyl-CoA dehydrogenase (1.1.1.35|1.1.1.211) (EC 2.3.1.16), encoded by XP_011328216.1 or XP_011321379.1 or XP_011320506.1.
- (R)-3-hydroxy-icosanoyl-CoA(4-) => (2E)-icosenoyl-CoA + H2O in the endoplasmic reticulum. enoyl-CoA hydratase (4.2.1.17|4.2.1.74) (EC 1.1.1.35, 2.3.1.16), encoded by XP_011328216.1 or XP_011321379.1 or XP_011320506.1.
- (2E,9Z)-tetradecadienoyl-CoA + H2O => (R)-3-hydroxy-(9Z)-tetradecenoyl-CoA in the mitochondrion. enoyl-CoA hydratase (4.2.1.17|4.2.1.74) (EC 1.1.1.35, 2.3.1.16), encoded by XP_011328216.1 or XP_011321379.1 or XP_011320506.1.
- (R)-3-hydroxy-(9Z)-tetradecenoyl-CoA + NAD(1-) => 3-oxo-(9Z)-tetradecenoyl-CoA + H+ + NADH(2-) in the mitochondrion. 3-hydroxyacyl-CoA dehydrogenase (1.1.1.35|1.1.1.211) (EC 2.3.1.16), encoded by XP_011328216.1 or XP_011321379.1 or XP_011320506.1.
- 3-oxo-(9Z)-tetradecenoyl-CoA + coenzyme A(4-) => acetyl-CoA(4-) + (7Z)-dodecenoyl-CoA in the mitochondrion. 3-ketoacyl-CoA thiolase (2.3.1.16), encoded by XP_011328216.1 or XP_011321379.1 or XP_011320506.1.
- (2E,7Z)-dodecadienoyl-CoA + H2O => (R)-3-hydroxy-(7Z)-dodecenoyl-CoA in the mitochondrion. enoyl-CoA hydratase (4.2.1.17|4.2.1.74) (EC 1.1.1.35, 2.3.1.16), encoded by XP_011328216.1 or XP_011321379.1 or XP_011320506.1.
- (R)-3-hydroxy-(7Z)-dodecenoyl-CoA + NAD(1-) => 3-oxo-(7Z)-dodecenoyl-CoA + H+ + NADH(2-) in the mitochondrion. 3-hydroxyacyl-CoA dehydrogenase (1.1.1.35|1.1.1.211) (EC 2.3.1.16), encoded by XP_011328216.1 or XP_011321379.1 or XP_011320506.1.
- 3-oxo-(7Z)-dodecenoyl-CoA + coenzyme A(4-) + 2 H+ => acetyl-CoA(4-) + (5Z)-decenoyl-CoA in the mitochondrion. 3-ketoacyl-CoA thiolase (2.3.1.16), encoded by XP_011328216.1 or XP_011321379.1 or XP_011320506.1.
- (2E,5Z)-decadienoyl-CoA + H2O + 2 H+ => (R)-3-hydroxy-(5Z)-decenoyl-CoA in the mitochondrion. enoyl-CoA hydratase (4.2.1.17|4.2.1.74) (EC 1.1.1.35, 2.3.1.16), encoded by XP_011328216.1 or XP_011321379.1 or XP_011320506.1.
- (R)-3-hydroxy-(5Z)-decenoyl-CoA + NAD(1-) => 3-oxo-(5Z)-decenoyl-CoA + 3 H+ + NADH(2-) in the mitochondrion. 3-hydroxyacyl-CoA dehydrogenase (1.1.1.35|1.1.1.211) (EC 2.3.1.16), encoded by XP_011328216.1 or XP_011321379.1 or XP_011320506.1.
- 3-oxo-(5Z)-decenoyl-CoA + coenzyme A(4-) => acetyl-CoA(4-) + (3Z)-octenoyl-CoA in the mitochondrion. 3-ketoacyl-CoA thiolase (2.3.1.16), encoded by XP_011328216.1 or XP_011321379.1 or XP_011320506.1.
- (3Z)-octenoyl-CoA + H2O => (3Z)-octenoate + coenzyme A(4-) + H+ in the mitochondrion. palmitoyl-CoA hydrolase (3.1.2.2|3.1.2.22), encoded by FGSG_04980.
- 3-oxo-octanoyl-CoA + coenzyme A(4-) => acetyl-CoA(4-) + hexanoyl-CoA(4-) in the mitochondrion. 3-ketoacyl-CoA thiolase (2.3.1.16), encoded by XP_011328216.1 or XP_011321379.1 or XP_011320506.1.
- 3-oxo-decanoyl-CoA + coenzyme A(4-) => acetyl-CoA(4-) + octanoyl-CoA(4-) in the mitochondrion. 3-ketoacyl-CoA thiolase (2.3.1.16), encoded by XP_011328216.1 or XP_011321379.1 or XP_011320506.1.
- 3-oxo-lauroyl-CoA + coenzyme A(4-) => acetyl-CoA(4-) + decanoyl-CoA in the mitochondrion. 3-ketoacyl-CoA thiolase (2.3.1.16), encoded by XP_011328216.1 or XP_011321379.1 or XP_011320506.1.
- 3-oxo-tetradecanoyl-CoA + coenzyme A(4-) + 2 H+ => acetyl-CoA(4-) + dodecanoyl-CoA in the mitochondrion. 3-ketoacyl-CoA thiolase (2.3.1.16), encoded by XP_011328216.1 or XP_011321379.1 or XP_011320506.1.
- 3-oxo-palmitoyl-CoA + coenzyme A(4-) => acetyl-CoA(4-) + myristoyl-CoA(4-) in the mitochondrion. 3-ketoacyl-CoA thiolase (2.3.1.16), encoded by XP_011328216.1 or XP_011321379.1 or XP_011320506.1.
- 3-oxo-stearoyl-CoA + coenzyme A(4-) => acetyl-CoA(4-) + palmitoyl-CoA(4-) in the mitochondrion. 3-ketoacyl-CoA thiolase (2.3.1.16), encoded by XP_011328216.1 or XP_011321379.1 or XP_011320506.1.
- H2O + (2E)-hexacosenoyl-CoA => (R)-3-hydroxy-hexacosanoyl-CoA in the peroxisome. enoyl-CoA hydratase (4.2.1.17|4.2.1.74) (EC 1.1.1.35, 2.3.1.16), encoded by XP_011328216.1 or XP_011321379.1 or XP_011320506.1.
- (R)-3-hydroxy-hexacosanoyl-CoA + NAD(1-) => 3-oxo-hexacosanoyl-CoA(4-) + H+ + NADH(2-) in the peroxisome. 3-hydroxyacyl-CoA dehydrogenase (1.1.1.35|1.1.1.211) (EC 2.3.1.16), encoded by XP_011328216.1 or XP_011321379.1 or XP_011320506.1.
- 3-oxo-hexacosanoyl-CoA(4-) + coenzyme A(4-) => acetyl-CoA(4-) + tetracosanoyl-CoA in the peroxisome. 3-ketoacyl-CoA thiolase (2.3.1.16), encoded by XP_011328216.1 or XP_011321379.1 or XP_011320506.1.
- (2E)-icosenoyl-CoA + H2O => (R)-3-hydroxy-icosanoyl-CoA(4-) in the peroxisome. enoyl-CoA hydratase (4.2.1.17|4.2.1.74) (EC 1.1.1.35, 2.3.1.16), encoded by XP_011328216.1 or XP_011321379.1 or XP_011320506.1.
- (R)-3-hydroxy-icosanoyl-CoA(4-) + NAD(1-) => 3-oxo-icosanoyl-CoA(4-) + H+ + NADH(2-) in the peroxisome. 3-hydroxyacyl-CoA dehydrogenase (1.1.1.35|1.1.1.211) (EC 2.3.1.16), encoded by XP_011328216.1 or XP_011321379.1 or XP_011320506.1.
- 3-oxo-icosanoyl-CoA(4-) + coenzyme A(4-) => acetyl-CoA(4-) + stearoyl-CoA(4-) in the peroxisome. 3-ketoacyl-CoA thiolase (2.3.1.16), encoded by XP_011328216.1 or XP_011321379.1 or XP_011320506.1.
- (2E)-octenoyl-CoA + H2O + 2 H+ => (R)-3-hydroxy-octanoyl-CoA in the mitochondrion. enoyl-CoA hydratase (4.2.1.17|4.2.1.74) (EC 1.1.1.35, 2.3.1.16), encoded by XP_011328216.1 or XP_011321379.1 or XP_011320506.1.
- (R)-3-hydroxy-octanoyl-CoA + NAD(1-) => 3-oxo-octanoyl-CoA + 3 H+ + NADH(2-) in the mitochondrion. 3-hydroxyacyl-CoA dehydrogenase (1.1.1.35|1.1.1.211) (EC 2.3.1.16), encoded by XP_011328216.1 or XP_011321379.1 or XP_011320506.1.
- H2O + (2E)-octenoyl-CoA + 2 H+ => (R)-3-hydroxy-octanoyl-CoA in the peroxisome. enoyl-CoA hydratase (4.2.1.17|4.2.1.74) (EC 1.1.1.35, 2.3.1.16), encoded by XP_011328216.1 or XP_011321379.1 or XP_011320506.1.
- (R)-3-hydroxy-octanoyl-CoA + NAD(1-) => 3-oxo-octanoyl-CoA + 3 H+ + NADH(2-) in the peroxisome. 3-hydroxyacyl-CoA dehydrogenase (1.1.1.35|1.1.1.211) (EC 2.3.1.16), encoded by XP_011328216.1 or XP_011321379.1 or XP_011320506.1.
- 3-oxo-octanoyl-CoA + coenzyme A(4-) => acetyl-CoA(4-) + hexanoyl-CoA(4-) in the peroxisome. 3-ketoacyl-CoA thiolase (2.3.1.16), encoded by XP_011328216.1 or XP_011321379.1 or XP_011320506.1.
- (2E)-decenoyl-CoA + H2O => (R)-3-hydroxy-decanoyl-CoA in the mitochondrion. enoyl-CoA hydratase (4.2.1.17|4.2.1.74) (EC 1.1.1.35, 2.3.1.16), encoded by XP_011328216.1 or XP_011321379.1 or XP_011320506.1.
- (R)-3-hydroxy-decanoyl-CoA + NAD(1-) => 3-oxo-decanoyl-CoA + H+ + NADH(2-) in the mitochondrion. 3-hydroxyacyl-CoA dehydrogenase (1.1.1.35|1.1.1.211) (EC 2.3.1.16), encoded by XP_011328216.1 or XP_011321379.1 or XP_011320506.1.
- (2E)-dodecenoyl-CoA + H2O + 2 H+ => (R)-3-hydroxy-lauroyl-CoA in the mitochondrion. enoyl-CoA hydratase (4.2.1.17|4.2.1.74) (EC 1.1.1.35, 2.3.1.16), encoded by XP_011328216.1 or XP_011321379.1 or XP_011320506.1.
- (R)-3-hydroxy-lauroyl-CoA + NAD(1-) => 3-oxo-lauroyl-CoA + H+ + NADH(2-) in the mitochondrion. 3-hydroxyacyl-CoA dehydrogenase (1.1.1.35|1.1.1.211) (EC 2.3.1.16), encoded by XP_011328216.1 or XP_011321379.1 or XP_011320506.1.
- H2O + (2E)-tetradecenoyl-CoA => (S)-3-hydroxytetradecanoyl-CoA in the mitochondrion. enoyl-CoA hydratase (4.2.1.17|4.2.1.74) (EC 1.1.1.35, 2.3.1.16), encoded by XP_011328216.1 or XP_011321379.1 or XP_011320506.1.
- (S)-3-hydroxytetradecanoyl-CoA + NAD(1-) => 3-oxo-tetradecanoyl-CoA + H+ + NADH(2-) in the mitochondrion. 3-hydroxyacyl-CoA dehydrogenase (1.1.1.35|1.1.1.211) (EC 2.3.1.16), encoded by XP_011328216.1 or XP_011321379.1 or XP_011320506.1.
- H2O + (2E)-tetradecenoyl-CoA => (S)-3-hydroxytetradecanoyl-CoA in the peroxisome. enoyl-CoA hydratase (4.2.1.17|4.2.1.74) (EC 1.1.1.35, 2.3.1.16), encoded by XP_011328216.1 or XP_011321379.1 or XP_011320506.1.
- (S)-3-hydroxytetradecanoyl-CoA + NAD(1-) => 3-oxo-tetradecanoyl-CoA + H+ + NADH(2-) in the peroxisome. 3-hydroxyacyl-CoA dehydrogenase (1.1.1.35|1.1.1.211) (EC 2.3.1.16), encoded by XP_011328216.1 or XP_011321379.1 or XP_011320506.1.
- 3-oxo-tetradecanoyl-CoA + coenzyme A(4-) + 2 H+ => acetyl-CoA(4-) + dodecanoyl-CoA in the peroxisome. 3-ketoacyl-CoA thiolase (2.3.1.16), encoded by XP_011328216.1 or XP_011321379.1 or XP_011320506.1.
- (2E)-hexadecenoyl-CoA + H2O => (R)-3-hydroxy-palmitoyl-CoA in the mitochondrion. enoyl-CoA hydratase (4.2.1.17|4.2.1.74) (EC 1.1.1.35, 2.3.1.16), encoded by XP_011328216.1 or XP_011321379.1 or XP_011320506.1.
- (R)-3-hydroxy-palmitoyl-CoA + NAD(1-) => 3-oxo-palmitoyl-CoA + H+ + NADH(2-) in the mitochondrion. 3-hydroxyacyl-CoA dehydrogenase (1.1.1.35|1.1.1.211) (EC 2.3.1.16), encoded by XP_011328216.1 or XP_011321379.1 or XP_011320506.1.
- H2O + (2E)-hexadecenoyl-CoA => (R)-3-hydroxy-palmitoyl-CoA in the peroxisome. enoyl-CoA hydratase (4.2.1.17|4.2.1.74) (EC 1.1.1.35, 2.3.1.16), encoded by XP_011328216.1 or XP_011321379.1 or XP_011320506.1.
- (R)-3-hydroxy-palmitoyl-CoA + NAD(1-) => 3-oxo-palmitoyl-CoA + H+ + NADH(2-) in the peroxisome. 3-hydroxyacyl-CoA dehydrogenase (1.1.1.35|1.1.1.211) (EC 2.3.1.16), encoded by XP_011328216.1 or XP_011321379.1 or XP_011320506.1.
- 3-oxo-palmitoyl-CoA + coenzyme A(4-) => acetyl-CoA(4-) + myristoyl-CoA(4-) in the peroxisome. 3-ketoacyl-CoA thiolase (2.3.1.16), encoded by XP_011328216.1 or XP_011321379.1 or XP_011320506.1.
- H2O + (2E)-octadecenoyl-CoA => (R)-3-hydroxy-stearoyl-CoA in the mitochondrion. enoyl-CoA hydratase (4.2.1.17|4.2.1.74) (EC 1.1.1.35, 2.3.1.16), encoded by XP_011328216.1 or XP_011321379.1 or XP_011320506.1.
- (R)-3-hydroxy-stearoyl-CoA + NAD(1-) => 3-oxo-stearoyl-CoA + H+ + NADH(2-) in the mitochondrion. 3-hydroxyacyl-CoA dehydrogenase (1.1.1.35|1.1.1.211) (EC 2.3.1.16), encoded by XP_011328216.1 or XP_011321379.1 or XP_011320506.1.
- H2O + (2E)-octadecenoyl-CoA => (R)-3-hydroxy-stearoyl-CoA in the peroxisome. enoyl-CoA hydratase (4.2.1.17|4.2.1.74) (EC 1.1.1.35, 2.3.1.16), encoded by XP_011328216.1 or XP_011321379.1 or XP_011320506.1.
- (R)-3-hydroxy-stearoyl-CoA + NAD(1-) => 3-oxo-stearoyl-CoA + H+ + NADH(2-) in the peroxisome. 3-hydroxyacyl-CoA dehydrogenase (1.1.1.35|1.1.1.211) (EC 2.3.1.16), encoded by XP_011328216.1 or XP_011321379.1 or XP_011320506.1.
- 3-oxo-stearoyl-CoA + coenzyme A(4-) => acetyl-CoA(4-) + palmitoyl-CoA(4-) in the peroxisome. 3-ketoacyl-CoA thiolase (2.3.1.16), encoded by XP_011328216.1 or XP_011321379.1 or XP_011320506.1.
- H2O + palmitoyl-CoA(4-) => coenzyme A(4-) + H+ + palmitate in the peroxisome. palmitoyl-CoA hydrolase (3.1.2.2|3.1.2.22), encoded by FGSG_04980.
- 3-oxo-docosanoyl-CoA(4-) + coenzyme A(4-) => acetyl-CoA(4-) + icosanoyl-CoA(4-) in the peroxisome. 3-ketoacyl-CoA thiolase (2.3.1.16), encoded by XP_011328216.1 or XP_011321379.1 or XP_011320506.1.
- 3-oxo-tetracosanoyl-CoA + coenzyme A(4-) => acetyl-CoA(4-) + behenoyl-CoA(4-) in the peroxisome. 3-ketoacyl-CoA thiolase (2.3.1.16), encoded by XP_011328216.1 or XP_011321379.1 or XP_011320506.1.
- (2E)-docosenoyl-CoA + H2O => (3S)-3-hydroxy-docosanoyl-CoA(4-) in the peroxisome. enoyl-CoA hydratase (4.2.1.17|4.2.1.74), encoded by XP_011327030.1.
- (3S)-3-hydroxy-docosanoyl-CoA(4-) + NAD(1-) => 3-oxo-docosanoyl-CoA(4-) + H+ + NADH(2-) in the peroxisome. 3-hydroxyacyl-CoA dehydrogenase (1.1.1.35|1.1.1.211) (EC 2.3.1.16), encoded by XP_011328216.1 or XP_011321379.1 or XP_011320506.1.
- H2O + (2E)-tetracosenoyl-CoA => (R)-3-hydroxy-tetracosanoyl-CoA in the peroxisome. enoyl-CoA hydratase (4.2.1.17|4.2.1.74), encoded by XP_011327030.1.
- (R)-3-hydroxy-tetracosanoyl-CoA + NAD(1-) => 3-oxo-tetracosanoyl-CoA + H+ + NADH(2-) in the peroxisome. 3-hydroxyacyl-CoA dehydrogenase (1.1.1.35|1.1.1.211) (EC 2.3.1.16), encoded by XP_011328216.1 or XP_011321379.1 or XP_011320506.1.

Genes: XP_011328216.1, XP_011321379.1, XP_011320506.1, FGSG_04980, XP_011327030.1

Subsystem: Fatty acid elongation